Cardiolipin Biosynthesis CL(18:1(11Z)/18:1(9Z)/22:5(7Z,10Z,13Z,16Z,19Z)/18:0) (SMP0028654, PW029531)

Organism: Homo sapiens
Category: Metabolic

Description
Cardiolipin (CL) is an important component of the inner mitochondrial membrane where it constitutes about 20% of the total lipid composition. It is essential for the optimal function of numerous enzymes that are involved in mitochondrial energy metabolism. (Wikipedia) Cardiolipin biosynthesis occurs mainly in the mitochondria, but there also exists an alternative synthesis route for CDP-diacylglycerol that takes place in the endoplasmic reticulum. This second route may supplement this pathway. All membrane-localized enzymes are coloured dark green in the image. First, dihydroxyacetone phosphate (or glycerone phosphate) from glycolysis is used by the cytosolic enzyme glycerol-3-phosphate dehydrogenase [NAD(+)] to synthesize sn-glycerol 3-phosphate. Second, the mitochondrial outer membrane enzyme glycerol-3-phosphate acyltransferase esterifies an acyl-group to the sn-1 position of sn-glycerol 3-phosphate to form 1-acyl-sn-glycerol 3-phosphate (lysophosphatidic acid or LPA). Third, the enzyme 1-acyl-sn-glycerol-3-phosphate acyltransferase converts LPA into phosphatidic acid (PA or 1,2-diacyl-sn-glycerol 3-phosphate) by esterifying an acyl-group to the sn-2 position of the glycerol backbone. PA is then transferred to the inner mitochondrial membrane to continue cardiolipin synthesis. Fourth, magnesium-dependent phosphatidate cytidylyltransferase catalyzes the conversion of PA into CDP-diacylglycerol. Fifth, CDP-diacylglycerol--glycerol-3-phosphate 3-phosphatidyltransferase synthesizes phosphatidylglycerophosphate (PGP). Sixth, phosphatidylglycerophosphatase and protein-tyrosine phosphatase dephosphorylates PGP to form phosphatidylglycerol (PG). Last, cardiolipin synthase catalyzes the synthesis of cardiolipin by transferring a phosphatidyl group from a second CDP-diacylglycerol to PG. It requires a divalent metal cation cofactor.

Steps
1. NADH + Dihydroxyacetone phosphate + Hydrogen Ion => NAD + Glycerol 3-phosphate; enzyme: Glycerol-3-phosphate dehydrogenase [NAD(+)], cytoplasmic (GPD1)
2. Glycerol 3-phosphate + cis-Vaccenoyl-CoA => Coenzyme A + LPA(18:1(11Z)/0:0); enzyme: Glycerol-3-phosphate acyltransferase 1, mitochondrial (GPAM)
3. Oleoyl-CoA + LPA(18:1(11Z)/0:0) => Coenzyme A + PA(18:1(11Z)/18:1(9Z)); enzyme: 1-acyl-sn-glycerol-3-phosphate acyltransferase epsilon (AGPAT5)
4. Cytidine triphosphate + PA(18:1(11Z)/18:1(9Z)) => CDP-DG(18:1(11Z)/18:1(9Z)) + Pyrophosphate; enzyme: Phosphatidate cytidylyltransferase 2 (CDS2); EC 2.7.7.41
5. CDP-DG(18:1(11Z)/18:1(9Z)) + Glycerol 3-phosphate => Cytidine monophosphate + PGP(18:1(11Z)/18:1(9Z)); enzyme: CDP-diacylglycerol--glycerol-3-phosphate 3-phosphatidyltransferase, mitochondrial (PGS1); EC 2.7.8.5
6. PGP(18:1(11Z)/18:1(9Z)) + Water => PG(18:1(11Z)/18:1(9Z)) + Phosphate; enzyme: Phosphatidylglycerophosphatase and protein-tyrosine phosphatase 1 (PTPMT1)
7. CDP-DG(22:5(7Z,10Z,13Z,16Z,19Z)/18:0) + PG(18:1(11Z)/18:1(9Z)) => Cytidine monophosphate + CL(18:1(11Z)/18:1(9Z)/22:5(7Z,10Z,13Z,16Z,19Z)/18:0); enzyme: Cardiolipin synthase (CRLS1)

Linked pathways
Glycolysis via Dihydroxyacetone phosphate

Proteins
Phosphatidate cytidylyltransferase 2 (CDS2, O95674); Cardiolipin synthase (CRLS1, Q9UJA2); CDP-diacylglycerol--glycerol-3-phosphate 3-phosphatidyltransferase, mitochondrial (PGS1, Q32NB8); Glycerol-3-phosphate acyltransferase 1, mitochondrial (GPAM, Q9HCL2); Glycerol-3-phosphate dehydrogenase [NAD(+)], cytoplasmic (GPD1, P21695); Phosphatidylglycerophosphatase and protein-tyrosine phosphatase 1 (PTPMT1, Q8WUK0); 1-acyl-sn-glycerol-3-phosphate acyltransferase epsilon (AGPAT5, Q9NUQ2)

Metabolites
CDP-DG(18:1(11Z)/18:1(9Z)); CDP-DG(22:5(7Z,10Z,13Z,16Z,19Z)/18:0); CL(18:1(11Z)/18:1(9Z)/22:5(7Z,10Z,13Z,16Z,19Z)/18:0); Coenzyme A; Cytidine monophosphate; Cytidine triphosphate; Dihydroxyacetone phosphate; Glycerol 3-phosphate; Hydrogen Ion; LPA(18:1(11Z)/0:0); NAD; NADH; Oleoyl-CoA; PA(18:1(11Z)/18:1(9Z)); PG(18:1(11Z)/18:1(9Z)); PGP(18:1(11Z)/18:1(9Z)); Phosphate; Pyrophosphate; Water; cis-Vaccenoyl-CoA

References
PMID 16678169, PMID 21173190, PMID 22409430, PMID 18238778, PMID 16460752, PMID 24549054, PMID 7772607, PMID 14702039, PMID 17974005